Organism: Bos taurus
Category: Metabolite Pathway / Metabolic
Propagated by homology from SMP0033015

Description:
A triglyceride (TG, triacylglycerol, TAG, or triacylglyceride) is an ester derived from glycerol and three fatty acids. Triglycerides are the main constituents of body fat in humans and other animals, as well as vegetable fat. They are also present in the blood to enable the bidirectional transference of adipose fat and blood glucose from the liver, and are a major component of human skin oils. (Wikipedia) De novo biosynthesis of triglycerides is also known as the phosphatidic acid pathway, and it is mainly associated with the liver and adipose tissue. All membrane-localized enzymes are coloured dark green in the image. First, dihydroxyacetone phosphate (or glycerone phosphate) from glycolysis is used by the cytosolic enzyme glycerol-3-phosphate dehydrogenase [NAD(+)] to synthesize sn-glycerol 3-phosphate. Second, the mitochondrial outer membrane enzyme glycerol-3-phosphate acyltransferase esterifies an acyl-group to the sn-1 position of sn-glycerol 3-phosphate to form 1-acyl-sn-glycerol 3-phosphate (lysophosphatidic acid or LPA). The next three steps are localized to the endoplasmic reticulum membrane. The enzyme 1-acyl-sn-glycerol-3-phosphate acyltransferase converts LPA into phosphatidic acid (1,2-diacyl-sn-glycerol 3-phosphate) by esterifying an acyl-group to the sn-2 position of the glycerol backbone. Next, magnesium-dependent phosphatidate phosphatase catalyzes the conversion of phosphatidic acid into diacylglycerol. Last, the enzyme diacylglycerol O-acyltransferase synthesizes triacylglycerol from diacylglycerol and a fatty acyl-CoA.

Proteins:
Glycerol-3-phosphate dehydrogenase [NAD(+)], cytoplasmic (GPD1, Q5EA88)

Metabolites:
Arachidonyl-CoA; Coenzyme A; DG(18:0/20:4(5Z,8Z,11Z,14Z)/0:0); Dihydroxyacetone phosphate; Eicosadienoyl-CoA; Glycerol 3-phosphate; Hydrogen Ion; LysoPA(18:0/0:0); NAD; NADH; PA(18:0/20:4(5Z,8Z,11Z,14Z)); Phosphate; Stearoyl-CoA; TG(18:0/20:4(5Z,8Z,11Z,14Z)/20:2(11Z,14Z)); Water

Reactions among these elements:
1. Dihydroxyacetone phosphate + NADH => Glycerol 3-phosphate + NAD; enzyme: Glycerol-3-phosphate dehydrogenase [NAD(+)], cytoplasmic (GPD1)
2. Stearoyl-CoA + Glycerol 3-phosphate => Coenzyme A + LysoPA(18:0/0:0); enzyme: Glycerol-3-phosphate acyltransferase (GNPAT), glycerol-3-phosphate acyltransferase
3. LysoPA(18:0/0:0) + Arachidonyl-CoA => Coenzyme A + PA(18:0/20:4(5Z,8Z,11Z,14Z)); enzyme: 1-Acyl-sn-glycerol-3-phosphate acyltransferase (AGPAT1)
4. PA(18:0/20:4(5Z,8Z,11Z,14Z)) + Water => DG(18:0/20:4(5Z,8Z,11Z,14Z)/0:0) + Phosphate; enzyme: Phosphatidate phosphatase
5. DG(18:0/20:4(5Z,8Z,11Z,14Z)/0:0) + Eicosadienoyl-CoA => TG(18:0/20:4(5Z,8Z,11Z,14Z)/20:2(11Z,14Z)) + Coenzyme A; enzyme: Diacylglycerol O-acyltransferase

References:
PMID 16305752, PMID 16276094, PMID 11860120, PMID 19393038, PMID 11827942, PMID 12077321

Pathway: De Novo Triacylglycerol Biosynthesis TG(18:0/20:4(5Z,8Z,11Z,14Z)/20:2(11Z,14Z)) (SMP0159391)